ecModel of iML1515 (HanhanXioyoge/ECOMAP): Glycerophospholipid metabolism
Organism: Escherichia coli str. K-12 substr. MG1655
7 reactions.
The model file names no subsystems; reactions are grouped by the subsystem or pathway that their identifiers have in BiGG, VMH, KEGG or MetaCyc, so a group may be only a fragment of its pathway.

reaction | equation | compartment | EC | gene rule | PMID
Cardiolipin hydrolase (periplasm, n-C14:1) | H2O + Cardiolipin (tetratetradec-7-enoyl, n-C14:1) -> H+ + Phosphatidylglycerol (ditetradec-7-enoyl, n-C14:1) + 1,2-ditetradec-7-enoyl-sn-glycerol 3-phosphate | periplasm | - | - | -
Cardiolipin hydrolase (periplasm, n-C16:0) | H2O + Cardiolipin (tetrahexadecanoyl, n-C16:0) -> H+ + Phosphatidylglycerol (dihexadecanoyl, n-C16:0) + 1,2-dihexadecanoyl-sn-glycerol 3-phosphate | periplasm | - | - | -
Cardiolipin hydrolase (periplasm, n-C16:1) | Cardiolipin (tetrahexadec-9-enoyl, n-C16:1) + H2O -> H+ + 1,2-dihexadec-9-enoyl-sn-glycerol 3-phosphate + Phosphatidylglycerol (dihexadec-9-enoyl, n-C16:1) | periplasm | - | - | -
Cardiolipin hydrolase (periplasm, n-C18:1) | H2O + Cardiolipin (tetraoctadec-11-enoyl, n-C18:1) -> H+ + Phosphatidylglycerol (dioctadec-11-enoyl, n-C18:1) + 1,2-dioctadec-11-enoyl-sn-glycerol 3-phosphate | periplasm | - | - | -
Cardiolipin hydrolase (periplasm, n-C12:0) | Cardiolipin (tetradodecanoyl, n-C12:0) + H2O -> H+ + 1,2-didodecanoyl-sn-glycerol 3-phosphate + Phosphatidylglycerol (didodecanoyl, n-C12:0) | periplasm | - | - | -
Cardiolipin hydrolase (periplasm, n-C14:0) | H2O + Cardiolipin (tetratetradecanoyl, n-C14:0) -> H+ + Phosphatidylglycerol (ditetradecanoyl, n-C14:0) + 1,2-ditetradecanoyl-sn-glycerol 3-phosphate | periplasm | - | - | -
Cardiolipin hydrolase (periplasm, n-C18:0) | H2O + Cardiolipin (tetraoctadecanoyl, n-C18:0) -> H+ + Phosphatidylglycerol (dioctadecanoyl, n-C18:0) + 1,2-dioctadecanoyl-sn-glycerol 3-phosphate | periplasm | - | - | -